A KEGG organism pathway
Organism: Phalacrocorax carbo (great cormorant) (Eukaryotes > Animals > Birds > other Neoaves)
Genes are placed on KEGG's reference pathway by orthology. The organism may not use every step.

## Reaction sequence 1
Step 1: beta-D-Glucose 6-phosphate <=> D-Glucono-1,5-lactone 6-phosphate. beta-D-Glucose 6-phosphate + NADP+ <=> D-Glucono-1,5-lactone 6-phosphate + NADPH + H+ (R02736, EC 1.1.1.363, 1.1.1.49). Catalysed by hexose-6-phosphate dehydrogenase: H6PD (104048139).
Step 2: D-Glucono-1,5-lactone 6-phosphate <=> 6-Phospho-D-gluconate. D-Glucono-1,5-lactone 6-phosphate + H2O <=> 6-Phospho-D-gluconate (R02035, EC 3.1.1.31). Catalysed by hexose-6-phosphate dehydrogenase: H6PD.
Step 3: 6-Phospho-D-gluconate <=> D-Ribulose 5-phosphate. 6-Phospho-D-gluconate + NADP+ <=> D-Ribulose 5-phosphate + CO2 + NADPH + H+ (R01528, EC 1.1.1.44). Catalysed by 6-phosphogluconate dehydrogenase: PGD (104049329). Alternatively: 6-Phospho-D-gluconate + NAD+ <=> D-Ribulose 5-phosphate + CO2 + NADH + H+ (R10221, EC 1.1.1.343). Catalysed by 6-phosphogluconate dehydrogenase: PGD.
Step 4: D-Ribulose 5-phosphate <=> D-Xylulose 5-phosphate (R01529, EC 5.1.3.1). Catalysed by ribulose-phosphate 3-epimerase: RPE (104043189).
Step 5: From the product of step 3: D-Ribulose 5-phosphate <=> D-Ribose 5-phosphate. D-Ribose 5-phosphate <=> D-Ribulose 5-phosphate (R01056, EC 5.3.1.6). Catalysed by ribose 5-phosphate isomerase A: RPIA (104047289).
Step 6: D-Ribose 5-phosphate + D-Xylulose 5-phosphate <=> Sedoheptulose 7-phosphate + D-Glyceraldehyde 3-phosphate. Sedoheptulose 7-phosphate + D-Glyceraldehyde 3-phosphate <=> D-Ribose 5-phosphate + D-Xylulose 5-phosphate (R01641, EC 2.2.1.1). Catalysed by transketolase: TKT (104042868).
Step 7: Sedoheptulose 7-phosphate + D-Glyceraldehyde 3-phosphate <=> D-Erythrose 4-phosphate + D-Fructose 6-phosphate (R08575, EC 2.2.1.2). Catalysed by transaldolase: TALDO1 (104046349).
Step 8: D-Erythrose 4-phosphate + D-Xylulose 5-phosphate <=> D-Fructose 6-phosphate + D-Glyceraldehyde 3-phosphate. D-Fructose 6-phosphate + D-Glyceraldehyde 3-phosphate <=> D-Erythrose 4-phosphate + D-Xylulose 5-phosphate (R01067, EC 2.2.1.1). Catalysed by transketolase: TKT.
Step 9: D-Fructose 6-phosphate <=> alpha-D-Glucose 6-phosphate. alpha-D-Glucose 6-phosphate <=> D-Fructose 6-phosphate (R13199, EC 5.3.1.9). Catalysed by glucose-6-phosphate isomerase: GPI (104039715).
Step 10: alpha-D-Glucose 6-phosphate <=> beta-D-Glucose 6-phosphate (R02739, EC 5.3.1.9). Catalysed by glucose-6-phosphate isomerase: GPI.

## Reaction sequence 2 (genes listed for only part of it)
Step 1: CO2 + D-Ribulose 1,5-bisphosphate <=> 3-Phospho-D-glycerate. Reaction R00024. No gene is listed for this step.
Step 2: 3-Phospho-D-glycerate <=> 3-Phospho-D-glyceroyl phosphate. ATP + 3-Phospho-D-glycerate <=> ADP + 3-Phospho-D-glyceroyl phosphate (R01512, EC 2.7.2.3). Catalysed by phosphoglycerate kinase: PGK1 (104042422).
Step 3: 3-Phospho-D-glyceroyl phosphate <=> D-Glyceraldehyde 3-phosphate. D-Glyceraldehyde 3-phosphate + Orthophosphate + NAD+ <=> 3-Phospho-D-glyceroyl phosphate + NADH + H+ (R01061, EC 1.2.1.12). Catalysed by glyceraldehyde 3-phosphate dehydrogenase (phosphorylating): GAPDH (104047260).
Step 4: D-Glyceraldehyde 3-phosphate <=> Glycerone phosphate (R01015, EC 5.3.1.1). Catalysed by triosephosphate isomerase (TIM): TPI1 (104047770).
Step 5: D-Glyceraldehyde 3-phosphate + Glycerone phosphate <=> D-Fructose 1,6-bisphosphate. D-Fructose 1,6-bisphosphate <=> Glycerone phosphate + D-Glyceraldehyde 3-phosphate (R01068, EC 4.1.2.13). Catalysed by fructose-bisphosphate aldolase, class I: ALDOB (104050252).
Step 6: D-Fructose 1,6-bisphosphate <=> D-Fructose 6-phosphate. D-Fructose 1,6-bisphosphate + H2O <=> D-Fructose 6-phosphate + Orthophosphate (R00762, EC 3.1.3.11). Catalysed by fructose-1,6-bisphosphatase I: 104044958, 104044960.
Step 7: D-Fructose 6-phosphate + D-Glyceraldehyde 3-phosphate <=> D-Erythrose 4-phosphate + D-Xylulose 5-phosphate. Reaction R01067 (TKT), as in step 8 of reaction sequence 1.
Step 8: D-Erythrose 4-phosphate + Glycerone phosphate <=> Sedoheptulose 1,7-bisphosphate. Sedoheptulose 1,7-bisphosphate <=> Glycerone phosphate + D-Erythrose 4-phosphate (R01829, EC 4.1.2.13). Catalysed by fructose-bisphosphate aldolase, class I: ALDOB.
Step 9: From the product of step 7: D-Erythrose 4-phosphate + D-Fructose 6-phosphate <=> Sedoheptulose 7-phosphate + D-Glyceraldehyde 3-phosphate. Reaction R08575 (TALDO1), as in step 7 of reaction sequence 1.
Step 10: From the product of step 8: Sedoheptulose 1,7-bisphosphate <=> Sedoheptulose 7-phosphate. Reaction R01845. No gene is listed for this step.
Step 11: Sedoheptulose 7-phosphate + D-Glyceraldehyde 3-phosphate <=> D-Ribose 5-phosphate + D-Xylulose 5-phosphate. Reaction R01641 (TKT), as in step 6 of reaction sequence 1.
Step 12: D-Ribose 5-phosphate <=> D-Ribulose 5-phosphate. Reaction R01056 (RPIA), as in step 5 of reaction sequence 1.
Step 13: From the product of step 11: D-Xylulose 5-phosphate <=> D-Ribulose 5-phosphate. Reaction R01529 (RPE), as in step 4 of reaction sequence 1.
Step 14: D-Ribulose 5-phosphate <=> D-Ribulose 1,5-bisphosphate. Reaction R01523. No gene is listed for this step.

## Further reactions
- Acetyl-CoA <=> Malonyl-CoA. ATP + Acetyl-CoA + HCO3- <=> ADP + Orthophosphate + Malonyl-CoA (R00742, EC 6.4.1.2). Catalysed by acetyl-CoA carboxylase / biotin carboxylase 1: ACACA (104043878).
- 3-Hydroxypropionyl-CoA <=> Propenoyl-CoA. 3-Hydroxypropionyl-CoA <=> Propenoyl-CoA + H2O (R03045, EC 4.2.1.17). Catalysed by enoyl-CoA hydratase / 3-hydroxyacyl-CoA dehydrogenase / 3,2-trans-enoyl-CoA isomerase: EHHADH (104052498); enoyl-CoA hydratase / long-chain 3-hydroxyacyl-CoA dehydrogenase: HADHA (104039497).
- Propanoyl-CoA <=> (S)-Methylmalonyl-CoA. ATP + Propanoyl-CoA + HCO3- <=> ADP + Orthophosphate + (S)-Methylmalonyl-CoA (R01859, EC 6.4.1.3). Catalysed by propionyl-CoA carboxylase beta subunit: PCCB (104051401).
- (S)-Methylmalonyl-CoA <=> (R)-Methylmalonyl-CoA. (R)-Methylmalonyl-CoA <=> (S)-Methylmalonyl-CoA (R02765, EC 5.1.99.1). Catalysed by methylmalonyl-CoA/ethylmalonyl-CoA epimerase: MCEE (104048391).
- (R)-Methylmalonyl-CoA <=> Succinyl-CoA (R00833, EC 5.4.99.2). Catalysed by methylmalonyl-CoA mutase: MMUT (104041007).
- Succinate <=> Fumarate. Quinone + Succinate <=> Hydroquinone + Fumarate (R02164, EC 1.3.5.1). Catalysed by succinate dehydrogenase (ubiquinone) flavoprotein subunit: SDHA (104041727); succinate dehydrogenase (ubiquinone) iron-sulfur subunit: SDHB (104045029); succinate dehydrogenase (ubiquinone) cytochrome b560 subunit: SDHC (104044266); succinate dehydrogenase (ubiquinone) membrane anchor subunit: SDHD (104039473).
- Fumarate <=> (S)-Malate. (S)-Malate <=> Fumarate + H2O (R01082, EC 4.2.1.2). Catalysed by fumarate hydratase, class II: FH (104039391).
- Crotonoyl-CoA <=> (S)-3-Hydroxybutanoyl-CoA. (S)-3-Hydroxybutanoyl-CoA <=> Crotonoyl-CoA + H2O (R03026, EC 4.2.1.17). Catalysed by enoyl-CoA hydratase / 3-hydroxyacyl-CoA dehydrogenase / 3,2-trans-enoyl-CoA isomerase: EHHADH; enoyl-CoA hydratase / long-chain 3-hydroxyacyl-CoA dehydrogenase: HADHA.
- (S)-3-Hydroxybutanoyl-CoA <=> Acetoacetyl-CoA. (S)-3-Hydroxybutanoyl-CoA + NAD+ <=> Acetoacetyl-CoA + NADH + H+ (R01975, EC 1.1.1.35). Catalysed by 3-hydroxyacyl-CoA dehydrogenase: HADH (104042543); enoyl-CoA hydratase / 3-hydroxyacyl-CoA dehydrogenase / 3,2-trans-enoyl-CoA isomerase: EHHADH.
- Acetoacetyl-CoA <=> Acetyl-CoA. 2 Acetyl-CoA <=> CoA + Acetoacetyl-CoA (R00238, EC 2.3.1.9). Catalysed by acetyl-CoA C-acetyltransferase: ACAT1 (104039647), ACAT2 (104047130).
- Oxaloacetate <=> (S)-Malate. (S)-Malate + NAD+ <=> Oxaloacetate + NADH + H+ (R00342, EC 1.1.1.37). Catalysed by malate dehydrogenase: MDH1 (104043504); malate dehydrogenase: MDH2 (104049922).
- 2-Oxoglutarate <=> Isocitrate. Isocitrate + NADP+ <=> 2-Oxoglutarate + CO2 + NADPH + H+ (R00267, EC 1.1.1.42). Catalysed by isocitrate dehydrogenase: IDH1 (104046569).
- Isocitrate <=> cis-Aconitate. Isocitrate <=> cis-Aconitate + H2O (R01900, EC 4.2.1.3). Catalysed by aconitate hydratase: ACO1 (104042225), ACO2 (104050428).
- cis-Aconitate <=> Citrate. Citrate <=> cis-Aconitate + H2O (R01325, EC 4.2.1.3). Catalysed by aconitate hydratase: ACO1, ACO2.
- Citrate <=> Acetyl-CoA. ATP + Citrate + CoA <=> ADP + Orthophosphate + Acetyl-CoA + Oxaloacetate (R00352, EC 2.3.3.8). Catalysed by ATP citrate (pro-S)-lyase: ACLY (104046745).
- (2S)-Ethylmalonyl-CoA <=> (2R)-Ethylmalonyl-CoA (R09979, EC 5.1.99.1). Catalysed by methylmalonyl-CoA/ethylmalonyl-CoA epimerase: MCEE.
- Isocitrate <=> Oxalosuccinate. Isocitrate + NADP+ <=> Oxalosuccinate + NADPH + H+ (R01899, EC 1.1.1.42). Catalysed by isocitrate dehydrogenase: IDH1.
- Oxalosuccinate <=> 2-Oxoglutarate. Oxalosuccinate <=> 2-Oxoglutarate + CO2 (R00268, EC 1.1.1.42). Catalysed by isocitrate dehydrogenase: IDH1.
- 2-Oxoglutarate <=> L-Glutamate. L-Glutamate + NADP+ + H2O <=> 2-Oxoglutarate + Ammonia + NADPH + H+ (R00248, EC 1.4.1.3). Catalysed by glutamate dehydrogenase (NAD(P)+): GLUD1 (104052845).
- L-2-Aminoadipate <=> 2-Oxoadipate. L-2-Aminoadipate + 2-Oxoglutarate <=> 2-Oxoadipate + L-Glutamate (R01939, EC 2.6.1.39). Catalysed by kynurenine/2-aminoadipate aminotransferase: AADAT (104050064).
- Glycine <=> L-Serine. 5,10-Methylenetetrahydrofolate + Glycine + H2O <=> Tetrahydrofolate + L-Serine (R00945, EC 2.1.2.1). Catalysed by glycine hydroxymethyltransferase: SHMT1 (104049178), SHMT2 (104053606).
- L-Serine <=> Hydroxypyruvate. L-Serine + Glyoxylate <=> Hydroxypyruvate + Glycine (R00588, EC 2.6.1.45). Catalysed by alanine-glyoxylate transaminase / serine-glyoxylate transaminase / serine-pyruvate transaminase: AGXT (104048084).
- Hydroxypyruvate <=> D-Glycerate. D-Glycerate + NAD+ <=> Hydroxypyruvate + NADH + H+ (R01388, EC 1.1.1.81). Catalysed by glyoxylate/hydroxypyruvate reductase: GRHPR (104046030).
- D-Glycerate <=> 2-Phospho-D-glycerate. D-Glycerate + ATP <=> 2-Phospho-D-glycerate + ADP (R08572, EC 2.7.1.165). Catalysed by glycerate 2-kinase: GLYCTK (104043871).
- 2-Phospho-D-glycerate <=> Phosphoenolpyruvate. 2-Phospho-D-glycerate <=> Phosphoenolpyruvate + H2O (R00658, EC 4.2.1.11). Catalysed by enolase 1/2/3: ENO2 (104039998), ENO1 (104052549).
- 5-Carboxy-2-pentenoyl-CoA <=> (3S)-3-Hydroxyadipyl-CoA. 5-Carboxy-2-pentenoyl-CoA + H2O <=> (3S)-3-Hydroxyadipyl-CoA (R06942, EC 4.2.1.17). Catalysed by enoyl-CoA hydratase / 3-hydroxyacyl-CoA dehydrogenase / 3,2-trans-enoyl-CoA isomerase: EHHADH; enoyl-CoA hydratase / long-chain 3-hydroxyacyl-CoA dehydrogenase: HADHA.
- (3S)-3-Hydroxyadipyl-CoA <=> 3-Oxoadipyl-CoA. (3S)-3-Hydroxyadipyl-CoA + NAD+ <=> 3-Oxoadipyl-CoA + NADH + H+ (R06941, EC 1.1.1.35). Catalysed by 3-hydroxyacyl-CoA dehydrogenase: HADH; enoyl-CoA hydratase / 3-hydroxyacyl-CoA dehydrogenase / 3,2-trans-enoyl-CoA isomerase: EHHADH.
- Oxaloacetate <=> L-Aspartate. L-Aspartate + 2-Oxoglutarate <=> Oxaloacetate + L-Glutamate (R00355, EC 2.6.1.1). Catalysed by aspartate aminotransferase, cytoplasmic: GOT1 (104043768); aspartate aminotransferase, mitochondrial: GOT2 (104044275).
- Pyruvate <=> L-Alanine. L-Alanine + 2-Oxoglutarate <=> Pyruvate + L-Glutamate (R00258, EC 2.6.1.2). Catalysed by alanine transaminase: GPT2 (104039476).
- Acetate <=> Acetyl-CoA. ATP + Acetate + CoA <=> AMP + Diphosphate + Acetyl-CoA (R00235, EC 6.2.1.1). Catalysed by acetyl-CoA synthetase: ACSS1 (104043091), ACSS2 (104050521).
- Formate + Tetrahydrofolate <=> 10-Formyltetrahydrofolate. Tetrahydrofolate + Formate + ATP <=> ADP + Orthophosphate + 10-Formyltetrahydrofolate (R00943, EC 6.3.4.3). Catalysed by methylenetetrahydrofolate dehydrogenase (NADP+) / methenyltetrahydrofolate cyclohydrolase / formyltetrahydrofolate synthetase: MTHFD1 (104039571).
- 10-Formyltetrahydrofolate <=> 5,10-Methenyltetrahydrofolate. 5,10-Methenyltetrahydrofolate + H2O <=> 10-Formyltetrahydrofolate + H+ (R01655, EC 3.5.4.9). Catalysed by methylenetetrahydrofolate dehydrogenase (NADP+) / methenyltetrahydrofolate cyclohydrolase / formyltetrahydrofolate synthetase: MTHFD1.
- 5,10-Methenyltetrahydrofolate <=> 5,10-Methylenetetrahydrofolate. 5,10-Methylenetetrahydrofolate + NADP+ <=> 5,10-Methenyltetrahydrofolate + NADPH (R01220, EC 1.5.1.5). Catalysed by methylenetetrahydrofolate dehydrogenase (NADP+) / methenyltetrahydrofolate cyclohydrolase / formyltetrahydrofolate synthetase: MTHFD1.
- (2R)-3-Sulfolactate <=> 3-Sulfopyruvate. (2R)-3-Sulfolactate + NAD+ <=> 3-Sulfopyruvate + NADH + H+ (R07136, EC 1.1.1.37). Catalysed by malate dehydrogenase: MDH1; malate dehydrogenase: MDH2.
- 3-Oxopropanoate <=> Acetyl-CoA. 3-Oxopropanoate + CoA + NAD+ <=> Acetyl-CoA + CO2 + NADH + H+ (R00705, EC 1.2.1.18, 1.2.1.27). Catalysed by malonate-semialdehyde dehydrogenase (acetylating) / methylmalonate-semialdehyde dehydrogenase: ALDH6A1 (104040248).
- 3-Oxopropanoate <=> Acetyl-CoA. 3-Oxopropanoate + CoA + NADP+ <=> Acetyl-CoA + CO2 + NADPH + H+ (R00706, EC 1.2.1.18). Catalysed by malonate-semialdehyde dehydrogenase (acetylating) / methylmalonate-semialdehyde dehydrogenase: ALDH6A1.
- D-Fructose 6-phosphate <=> D-Fructose 1,6-bisphosphate. ATP + D-Fructose 6-phosphate <=> ADP + D-Fructose 1,6-bisphosphate (R00756, EC 2.7.1.11). Catalysed by 6-phosphofructokinase 1: PFKP (104046013).
- (S)-Malate <=> Pyruvate + CO2. (S)-Malate + NADP+ <=> Pyruvate + CO2 + NADPH + H+ (R00216, EC 1.1.1.40). Catalysed by malate dehydrogenase (oxaloacetate-decarboxylating)(NADP+): ME3 (104047955).
- Sulfate <=> Adenylyl sulfate. ATP + Sulfate <=> Diphosphate + Adenylyl sulfate (R00529, EC 2.7.7.4). Catalysed by 3'-phosphoadenosine 5'-phosphosulfate synthase: PAPSS2 (104044701), PAPSS1 (104048986).
- Adenylyl sulfate <=> 3'-Phosphoadenylyl sulfate. ATP + Adenylyl sulfate <=> ADP + 3'-Phosphoadenylyl sulfate (R00509, EC 2.7.1.25). Catalysed by 3'-phosphoadenosine 5'-phosphosulfate synthase: PAPSS2, PAPSS1.
- Acetaldehyde <=> Acetate. Acetaldehyde + NAD+ + H2O <=> Acetate + NADH + H+ (R00710, EC 1.2.1.3). Catalysed by aldehyde dehydrogenase (NAD+): ALDH3A2 (104046417), ALDH2 (104051252); aldehyde dehydrogenase family 9 member A1: ALDH9A1 (104051486); aldehyde dehydrogenase family 7 member A1: ALDH7A1 (104039802).
- Glycolate <=> Glyoxylate. Glycolate + NADP+ <=> Glyoxylate + NADPH + H+ (R00465, EC 1.1.1.79). Catalysed by glyoxylate/hydroxypyruvate reductase: GRHPR.
- Glycolate <=> Glyoxylate. Glycolate + Oxygen <=> Glyoxylate + Hydrogen peroxide (R00475, EC 1.1.3.15). Catalysed by (S)-2-hydroxy-acid oxidase: HAO1 (104041500), HAO2 (104052730).
- Succinate <=> Succinyl-CoA. ITP + Succinate + CoA <=> IDP + Orthophosphate + Succinyl-CoA (R00727, EC 6.2.1.4). Catalysed by succinyl-CoA synthetase alpha subunit: SUCLG1 (104049574); succinyl-CoA synthetase beta subunit: SUCLA2 (104042837), SUCLG2 (104050714).
- Fumarate + Acetoacetate <=> 4-Fumarylacetoacetate. Acetoacetate + Fumarate <=> 4-Fumarylacetoacetate + H2O (R01364, EC 3.7.1.2). Catalysed by fumarylacetoacetase: FAH (104049014).
- Pyruvate <=> Phosphoenolpyruvate. ATP + Pyruvate <=> ADP + Phosphoenolpyruvate (R00200, EC 2.7.1.40). Catalysed by pyruvate kinase: PKM (104040574).
- Pyruvate <=> Acetyl-CoA. Pyruvate + CoA + NAD+ <=> Acetyl-CoA + CO2 + NADH + H+ (R00209, EC 1.2.1.104). Catalysed by pyruvate dehydrogenase E1 component subunit alpha: PDHA1 (104039952); pyruvate dehydrogenase E1 component subunit beta: PDHB (104040919); dihydrolipoyl dehydrogenase: DLD (104044344); pyruvate dehydrogenase E2 component (dihydrolipoyllysine-residue acetyltransferase): DLAT (104039786).
- Succinate semialdehyde <=> Succinate. Succinate semialdehyde + NAD+ + H2O <=> Succinate + NADH + H+ (R00713, EC 1.2.1.24). Catalysed by succinate-semialdehyde dehydrogenase: ALDH5A1 (104050502).
- Oxaloacetate <=> Phosphoenolpyruvate. GTP + Oxaloacetate <=> GDP + Phosphoenolpyruvate + CO2 (R00431, EC 4.1.1.32). Catalysed by phosphoenolpyruvate carboxykinase (GTP): PCK1 (104046511).
- Oxaloacetate <=> Phosphoenolpyruvate. ITP + Oxaloacetate <=> IDP + Phosphoenolpyruvate + CO2 (R00726, EC 4.1.1.32). Catalysed by phosphoenolpyruvate carboxykinase (GTP): PCK1.
- L-Glutamate <=> 2-Oxoglutarate. L-Glutamate + NAD+ + H2O <=> 2-Oxoglutarate + Ammonia + NADH + H+ (R00243, EC 1.4.1.3). Catalysed by glutamate dehydrogenase (NAD(P)+): GLUD1.
- 2-Oxoglutarate <=> Succinyl-CoA. 2-Oxoglutarate + CoA + NAD+ <=> Succinyl-CoA + CO2 + NADH + H+ (R08549, EC 1.2.1.105). Catalysed by 2-oxoglutarate dehydrogenase E1 component: OGDHL (104044157); dihydrolipoyl dehydrogenase: DLD; 2-oxoglutarate dehydrogenase E2 component (dihydrolipoamide succinyltransferase): DLST (104049982).
- L-Glutamate <=> 4-Aminobutanoate. L-Glutamate <=> 4-Aminobutanoate + CO2 (R00261, EC 4.1.1.15). Catalysed by glutamate decarboxylase: GAD1 (104039797), GAD2 (104048253).
- 4-Aminobutanoate <=> Succinate semialdehyde. 4-Aminobutanoate + 2-Oxoglutarate <=> Succinate semialdehyde + L-Glutamate (R01648, EC 2.6.1.19). Catalysed by 4-aminobutyrate aminotransferase / (S)-3-amino-2-methylpropionate transaminase: ABAT (104047964).
- L-Glutamate <=> L-Glutamyl-tRNA(Glu). tRNA(Glu) + L-Glutamate + ATP <=> L-Glutamyl-tRNA(Glu) + Diphosphate + AMP (R05578, EC 6.1.1.17). Catalysed by glutamyl-tRNA synthetase: EARS2 (104047036); bifunctional glutamyl/prolyl-tRNA synthetase: EPRS1 (104039970).
- 5-Aminolevulinate <=> Porphobilinogen. 2 5-Aminolevulinate <=> Porphobilinogen + 2 H2O (R00036, EC 4.2.1.24). Catalysed by porphobilinogen synthase: ALAD (104044352).
- Porphobilinogen <=> Hydroxymethylbilane. 4 Porphobilinogen + H2O <=> Hydroxymethylbilane + 4 Ammonia (R00084, EC 2.5.1.61). Catalysed by hydroxymethylbilane synthase: HMBS (104045348).
- Hydroxymethylbilane <=> Uroporphyrinogen III. Hydroxymethylbilane <=> Uroporphyrinogen III + H2O (R03165, EC 4.2.1.75). Catalysed by uroporphyrinogen-III synthase: UROS (104042305).
- Isocitrate <=> 2-Oxoglutarate. Isocitrate + NAD+ <=> 2-Oxoglutarate + CO2 + NADH + H+ (R00709, EC 1.1.1.41). Catalysed by isocitrate dehydrogenase (NAD+): IDH3A (104049640), IDH3B (104053254).
- D-Ribose 5-phosphate <=> 5-Phospho-alpha-D-ribose 1-diphosphate. ATP + D-Ribose 5-phosphate <=> AMP + 5-Phospho-alpha-D-ribose 1-diphosphate (R01049, EC 2.7.6.1). Catalysed by ribose-phosphate pyrophosphokinase: 104049883, PRPS2 (104051290).
- L-2-Aminoadipate 6-semialdehyde <=> L-2-Aminoadipate. L-2-Aminoadipate 6-semialdehyde + NAD+ + H2O <=> L-2-Aminoadipate + NADH + H+ (R03102, EC 1.2.1.31). Catalysed by aldehyde dehydrogenase family 7 member A1: ALDH7A1.
- L-2-Aminoadipate 6-semialdehyde <=> L-2-Aminoadipate. L-2-Aminoadipate 6-semialdehyde + NADP+ + H2O <=> L-2-Aminoadipate + NADPH + H+ (R03103, EC 1.2.1.31). Catalysed by aldehyde dehydrogenase family 7 member A1: ALDH7A1.
- L-Serine <=> 5,10-Methylenetetrahydromethanopterin. L-Serine + 5,6,7,8-Tetrahydromethanopterin <=> 5,10-Methylenetetrahydromethanopterin + Glycine + H2O (R09099, EC 2.1.2.1). Catalysed by glycine hydroxymethyltransferase: SHMT1, SHMT2.
- 2-Phospho-D-glycerate <=> 3-Phospho-D-glycerate (R01518, EC 5.4.2.11). Catalysed by 2,3-bisphosphoglycerate-dependent phosphoglycerate mutase: PGAM1 (104046928); bisphosphoglycerate/phosphoglycerate mutase: BPGM (104045004).
- alpha-D-Glucose 6-phosphate <=> beta-D-Fructose 6-phosphate (R02740, EC 5.3.1.9). Catalysed by glucose-6-phosphate isomerase: GPI.
- Homogentisate <=> 4-Maleylacetoacetate. Homogentisate + Oxygen <=> 4-Maleylacetoacetate (R02519, EC 1.13.11.5). Catalysed by homogentisate 1,2-dioxygenase: HGD (104046277).
- 4-Maleylacetoacetate <=> 4-Fumarylacetoacetate (R03181, EC 5.2.1.2). Catalysed by maleylacetoacetate isomerase: GSTZ1 (104040367).
- Gentisate aldehyde <=> 2,5-Dihydroxybenzoate. 2,5-Dihydroxybenzoate + Hydrogen peroxide <=> Gentisate aldehyde + Oxygen + H2O (R02657, EC 1.2.3.1). Catalysed by aldehyde oxidase: AOX1 (104053673).
- S-(Hydroxymethyl)glutathione <=> S-Formylglutathione. S-(Hydroxymethyl)glutathione + NAD+ <=> S-Formylglutathione + NADH + H+ (R06983, EC 1.1.1.284). Catalysed by S-(hydroxymethyl)glutathione dehydrogenase / alcohol dehydrogenase: ADH5 (104050052).
- S-Formylglutathione <=> Formate. S-Formylglutathione + H2O <=> Formate + Glutathione (R00527, EC 3.1.2.12). Catalysed by S-formylglutathione hydrolase: ESD (104043608).
- 5-Methyltetrahydrofolate <=> 5,10-Methylenetetrahydrofolate. 5-Methyltetrahydrofolate + NADP+ <=> 5,10-Methylenetetrahydrofolate + NADPH + H+ (R01224, EC 1.5.1.53). Catalysed by methylenetetrahydrofolate reductase (NADPH): MTHFR (104042256).
- D-Gluconic acid <=> 6-Phospho-D-gluconate. ATP + D-Gluconic acid <=> ADP + 6-Phospho-D-gluconate (R01737, EC 2.7.1.12). Catalysed by gluconokinase: IDNK (104044386).
- Xanthine <=> Urate. Xanthine + NAD+ + H2O <=> Urate + NADH + H+ (R02103, EC 1.17.1.4). Catalysed by xanthine dehydrogenase/oxidase: XDH (104044735).
- Urate <=> 5-Hydroxyisourate. Urate + Oxygen + H2O <=> 5-Hydroxyisourate + Hydrogen peroxide (R02106, EC 1.7.3.3). Catalysed by urate oxidase: 104045270, 104049055.
- Ammonia <=> L-Glutamine. ATP + L-Glutamate + Ammonia <=> ADP + Orthophosphate + L-Glutamine (R00253, EC 6.3.1.2). Catalysed by glutamine synthetase: 104042711, GLUL (104044778).
- 1,3,7-Trimethyluric acid <=> 3,6,8-Trimethylallantoin. 1,3,7-Trimethyluric acid + Oxygen + 2 H2O <=> 3,6,8-Trimethylallantoin + CO2 + Hydrogen peroxide (R07981, EC 1.7.3.3). Catalysed by urate oxidase: 104045270, 104049055.
- 3'-Phosphoadenylyl sulfate <=> Adenylyl sulfate. 3'-Phosphoadenylyl sulfate + H2O <=> Adenylyl sulfate + Orthophosphate (R00508, EC 3.1.3.7). Catalysed by 3'(2'), 5'-bisphosphate nucleotidase: BPNT1 (104041904); Golgi-resident PAP phosphatase: BPNT2 (104043970).
- Hydrogen sulfide <=> S-Sulfanylglutathione. Hydrogen sulfide + Glutathione + Quinone <=> S-Sulfanylglutathione + Hydroquinone (R11929, EC 1.8.5.8). Catalysed by eukaryotic sulfide quinone oxidoreductase: SQOR (104039945).
- Methanethiol <=> Hydrogen sulfide. Methanethiol + Oxygen + H2O <=> Hydrogen sulfide + Formaldehyde + Hydrogen peroxide (R01851, EC 1.8.3.4). Catalysed by methanethiol oxidase: SELENBP1 (104039780), 104044155.
- Thiosulfate <=> Sulfite. Thiosulfate + Cyanide ion <=> Sulfite + Thiocyanate (R01931, EC 2.8.1.1). Catalysed by thiosulfate/3-mercaptopyruvate sulfurtransferase: MPST (104051532).
- Carbamoyl phosphate <=> Ammonia + CO2. 2 ATP + Ammonia + CO2 + H2O <=> 2 ADP + Orthophosphate + Carbamoyl phosphate (R00149, EC 6.3.4.16). Catalysed by carbamoyl-phosphate synthase (ammonia): CPS1 (104045913).
- D-Glucose 1-phosphate <=> UDP-glucose. UTP + D-Glucose 1-phosphate <=> Diphosphate + UDP-glucose (R00289, EC 2.7.7.9). Catalysed by UTP--glucose-1-phosphate uridylyltransferase: UGP2 (104050039).
- UDP-glucose <=> UDP-glucuronate. UDP-glucose + H2O + 2 NAD+ <=> UDP-glucuronate + 2 NADH + 2 H+ (R00286, EC 1.1.1.22). Catalysed by UDPglucose 6-dehydrogenase: UGDH (104052142).
- O-Phospho-L-serine <=> L-Serine. O-Phospho-L-serine + H2O <=> L-Serine + Orthophosphate (R00582, EC 3.1.3.3). Catalysed by phosphoserine phosphatase: PSPH (104050412).
- Ethanol <=> Acetaldehyde. Ethanol + NADP+ <=> Acetaldehyde + NADPH + H+ (R00746, EC 1.1.1.2). Catalysed by alcohol dehydrogenase (NADP+): AKR1A1 (104050354).
- Ethanol <=> Acetaldehyde. Ethanol + NAD+ <=> Acetaldehyde + NADH + H+ (R00754, EC 1.1.1.1). Catalysed by S-(hydroxymethyl)glutathione dehydrogenase / alcohol dehydrogenase: ADH5.
- D-Fructose 1-phosphate <=> Glycerone phosphate. D-Fructose 1-phosphate <=> Glycerone phosphate + D-Glyceraldehyde (R02568, EC 4.1.2.13). Catalysed by fructose-bisphosphate aldolase, class I: ALDOB.
- alpha-D-Glucose <=> beta-D-Glucose (R01602, EC 5.1.3.3). Catalysed by aldose 1-epimerase: GALM (104049008).
- D-Glucono-1,5-lactone <=> D-Gluconic acid. D-Glucono-1,5-lactone + H2O <=> D-Gluconic acid (R01519, EC 3.1.1.17). Catalysed by gluconolactonase: 104040319, 104052092.
- beta-D-Glucose <=> beta-D-Glucose 6-phosphate. ATP + beta-D-Glucose <=> ADP + beta-D-Glucose 6-phosphate (R01600, EC 2.7.1.1). Catalysed by hexokinase: HK1 (104042146), 104046345, HKDC1 (104049902).
- beta-D-Glucose <=> beta-D-Glucose 6-phosphate. beta-D-Glucose + ADP <=> beta-D-Glucose 6-phosphate + AMP (R09086, EC 2.7.1.147). Catalysed by ADP-dependent glucokinase: ADPGK (104046430).
- alpha-D-Glucose <=> alpha-D-Glucose 6-phosphate. ATP + alpha-D-Glucose <=> ADP + alpha-D-Glucose 6-phosphate (R01786, EC 2.7.1.1). Catalysed by hexokinase: HK1, 104046345, HKDC1.
- alpha-D-Glucose <=> alpha-D-Glucose 6-phosphate. alpha-D-Glucose + ADP <=> alpha-D-Glucose 6-phosphate + AMP (R09085, EC 2.7.1.147). Catalysed by ADP-dependent glucokinase: ADPGK.
- D-Glucose 1-phosphate <=> alpha-D-Glucose 6-phosphate (R00959, EC 5.4.2.2). Catalysed by phosphoglucomutase: PGM1 (104050688); phosphoglucomutase / phosphopentomutase: PGM2 (104041152).
- Butanoyl-CoA <=> Crotonoyl-CoA. Butanoyl-CoA + FAD <=> FADH2 + Crotonoyl-CoA (R01175, EC 1.3.8.1). Catalysed by butyryl-CoA dehydrogenase: ACADS (104049567).
- Benzoyl phosphate <=> Benzoate. Benzoyl phosphate + H2O <=> Benzoate + Orthophosphate (R01421, EC 3.6.1.7). Catalysed by acylphosphatase: ACYP2 (104042094), ACYP1 (104048675).
- Pyridoxal <=> 4-Pyridoxate. Pyridoxal + Oxygen + H2O <=> 4-Pyridoxate + Hydrogen peroxide (R01709, EC 1.2.3.1). Catalysed by aldehyde oxidase: AOX1.
- (S)-Lactate <=> Pyruvate. (S)-Lactate + NAD+ <=> Pyruvate + NADH + H+ (R00703, EC 1.1.1.27). Catalysed by L-lactate dehydrogenase: 104040132, LDHB (104049757).
- epsilon-Caprolactone <=> 6-Hydroxyhexanoic acid. epsilon-Caprolactone + H2O <=> 6-Hydroxyhexanoic acid (R03751, EC 3.1.1.17). Catalysed by gluconolactonase: 104040319, 104052092.
- 6-Hydroxyhexanoic acid <=> Adipate semialdehyde. 6-Hydroxyhexanoic acid + NADP+ <=> Adipate semialdehyde + NADPH + H+ (R05231, EC 1.1.1.2). Catalysed by alcohol dehydrogenase (NADP+): AKR1A1.
- 3-Hydroxy-3-(4-methylpent-3-en-1-yl)glutaryl-CoA <=> 7-Methyl-3-oxo-6-octenoyl-CoA. 3-Hydroxy-3-(4-methylpent-3-en-1-yl)glutaryl-CoA <=> 7-Methyl-3-oxo-6-octenoyl-CoA + Acetate (R08090, EC 4.1.3.4). Catalysed by hydroxymethylglutaryl-CoA lyase: HMGCL (104039544), HMGCLL1 (104048260).
- 3-Hydroxy-5-methylhex-4-enoyl-CoA <=> 5-Methyl-3-oxo-4-hexenoyl-CoA. 3-Hydroxy-5-methylhex-4-enoyl-CoA + NAD+ <=> 5-Methyl-3-oxo-4-hexenoyl-CoA + NADH + H+ (R08094, EC 1.1.1.35). Catalysed by 3-hydroxyacyl-CoA dehydrogenase: HADH.
- O-Phospho-L-serine <=> 3-Phosphonooxypyruvate. O-Phospho-L-serine + 2-Oxoglutarate <=> 3-Phosphonooxypyruvate + L-Glutamate (R04173, EC 2.6.1.52). Catalysed by phosphoserine aminotransferase: PSAT1 (104045803).
- Chloroacetaldehyde <=> Chloroacetic acid. Chloroacetaldehyde + NAD+ + H2O <=> Chloroacetic acid + NADH + H+ (R05286, EC 1.2.1.3). Catalysed by aldehyde dehydrogenase (NAD+): ALDH3A2, ALDH2.
- trans-3-Chloro-2-propene-1-ol <=> trans-3-Chloroallyl aldehyde. trans-3-Chloro-2-propene-1-ol + NAD+ <=> trans-3-Chloroallyl aldehyde + NADH + H+ (R05233, EC 1.1.1.1). Catalysed by S-(hydroxymethyl)glutathione dehydrogenase / alcohol dehydrogenase: ADH5.
- trans-3-Chloroallyl aldehyde <=> trans-3-Chloroacrylic acid. trans-3-Chloroallyl aldehyde + H2O <=> trans-3-Chloroacrylic acid + 2 H+ (R05237, EC 1.2.1.3). Catalysed by aldehyde dehydrogenase (NAD+): ALDH3A2, ALDH2.
- cis-3-Chloro-2-propene-1-ol <=> cis-3-Chloroallyl aldehyde. cis-3-Chloro-2-propene-1-ol + NAD+ <=> cis-3-Chloroallyl aldehyde + NADH + H+ (R05234, EC 1.1.1.1). Catalysed by S-(hydroxymethyl)glutathione dehydrogenase / alcohol dehydrogenase: ADH5.
- cis-3-Chloroallyl aldehyde <=> cis-3-Chloroacrylic acid. cis-3-Chloroallyl aldehyde + H2O <=> cis-3-Chloroacrylic acid + 2 H+ (R05238, EC 1.2.1.3). Catalysed by aldehyde dehydrogenase (NAD+): ALDH3A2, ALDH2.
- 1-Hydroxymethylnaphthalene <=> 1-Naphthaldehyde. 1-Hydroxymethylnaphthalene + NAD+ <=> 1-Naphthaldehyde + NADH + H+ (R06917, EC 1.1.1.1). Catalysed by S-(hydroxymethyl)glutathione dehydrogenase / alcohol dehydrogenase: ADH5.
- (2-Naphthyl)methanol <=> 2-Naphthaldehyde. (2-Naphthyl)methanol + NAD+ <=> 2-Naphthaldehyde + NADH + H+ (R06927, EC 1.1.1.1). Catalysed by S-(hydroxymethyl)glutathione dehydrogenase / alcohol dehydrogenase: ADH5.
- 2,4-Diamino-6-nitrotoluene <=> 4-Acetamido-2-amino-6-nitrotoluene. 2,4-Diamino-6-nitrotoluene + Acetyl-CoA <=> 4-Acetamido-2-amino-6-nitrotoluene + CoA (R08036, EC 2.3.1.5). Catalysed by arylamine N-acetyltransferase: 104039455, 104045893, 104045894.

## Other genes on the map
- AMACR (104043186): alpha-methylacyl-CoA racemase [K01796; EC 5.1.99.4]
- PDHX (104048691): LOW QUALITY PROTEIN: pyruvate dehydrogenase protein X component, mitochondrial-like [K13997]

The pathway described above: Microbial metabolism in diverse environments - Phalacrocorax carbo (great cormorant)
KEGG pathway pcao01120
Class: Pathway map

## Modules complete in this genome
- Pentose phosphate pathway (Pentose phosphate cycle) (M00004)
- Pentose phosphate pathway, oxidative phase, glucose-6P => ribulose-5P (M00006)
- Pentose phosphate pathway, non-oxidative phase, fructose-6P => ribose-5P (M00007)
